Cardiolipin Biosynthesis CL(18:0/18:0/16:1(9Z)/18:1(9Z)) (SMP0028014, PW028891)

Organism: Homo sapiens
Category: Metabolite Pathway / Metabolic

Summary
Cardiolipin (CL) is an important component of the inner mitochondrial membrane where it constitutes about 20% of the total lipid composition. It is essential for the optimal function of numerous enzymes that are involved in mitochondrial energy metabolism. (Wikipedia) Cardiolipin biosynthesis occurs mainly in the mitochondria, but there also exists an alternative synthesis route for CDP-diacylglycerol that takes place in the endoplasmic reticulum. This second route may supplement this pathway. All membrane-localized enzymes are coloured dark green in the image. First, dihydroxyacetone phosphate (or glycerone phosphate) from glycolysis is used by the cytosolic enzyme glycerol-3-phosphate dehydrogenase [NAD(+)] to synthesize sn-glycerol 3-phosphate. Second, the mitochondrial outer membrane enzyme glycerol-3-phosphate acyltransferase esterifies an acyl-group to the sn-1 position of sn-glycerol 3-phosphate to form 1-acyl-sn-glycerol 3-phosphate (lysophosphatidic acid or LPA). Third, the enzyme 1-acyl-sn-glycerol-3-phosphate acyltransferase converts LPA into phosphatidic acid (PA or 1,2-diacyl-sn-glycerol 3-phosphate) by esterifying an acyl-group to the sn-2 position of the glycerol backbone. PA is then transferred to the inner mitochondrial membrane to continue cardiolipin synthesis. Fourth, magnesium-dependent phosphatidate cytidylyltransferase catalyzes the conversion of PA into CDP-diacylglycerol. Fifth, CDP-diacylglycerol--glycerol-3-phosphate 3-phosphatidyltransferase synthesizes phosphatidylglycerophosphate (PGP). Sixth, phosphatidylglycerophosphatase and protein-tyrosine phosphatase dephosphorylates PGP to form phosphatidylglycerol (PG). Last, cardiolipin synthase catalyzes the synthesis of cardiolipin by transferring a phosphatidyl group from a second CDP-diacylglycerol to PG. It requires a divalent metal cation cofactor.

Proteins
Phosphatidate cytidylyltransferase 2 (CDS2, O95674); Cardiolipin synthase (CRLS1, Q9UJA2); CDP-diacylglycerol--glycerol-3-phosphate 3-phosphatidyltransferase, mitochondrial (PGS1, Q32NB8); Glycerol-3-phosphate acyltransferase 1, mitochondrial (GPAM, Q9HCL2); Glycerol-3-phosphate dehydrogenase [NAD(+)], cytoplasmic (GPD1, P21695); Phosphatidylglycerophosphatase and protein-tyrosine phosphatase 1 (PTPMT1, Q8WUK0); 1-acyl-sn-glycerol-3-phosphate acyltransferase epsilon (AGPAT5, Q9NUQ2)

Metabolites
CDP-DG(16:1(9Z)/18:1(9Z)); CDP-DG(18:0/18:0); CL(18:0/18:0/16:1(9Z)/18:1(9Z)); Coenzyme A; Cytidine monophosphate; Cytidine triphosphate; Dihydroxyacetone phosphate; Glycerol 3-phosphate; Hydrogen Ion; LPA(18:0/0:0); NAD; NADH; PA(18:0/18:0); PG(18:0/18:0); PGP(18:0/18:0); Phosphate; Pyrophosphate; Stearoyl-CoA; Water

Reactions and transport
1. NADH + Dihydroxyacetone phosphate + Hydrogen Ion => NAD + Glycerol 3-phosphate; catalysed by Glycerol-3-phosphate dehydrogenase [NAD(+)], cytoplasmic (GPD1)
2. Stearoyl-CoA + Glycerol 3-phosphate => Coenzyme A + LPA(18:0/0:0); catalysed by Glycerol-3-phosphate acyltransferase 1, mitochondrial (GPAM)
3. Stearoyl-CoA + LPA(18:0/0:0) => Coenzyme A + PA(18:0/18:0); catalysed by 1-acyl-sn-glycerol-3-phosphate acyltransferase epsilon (AGPAT5)
4. Cytidine triphosphate + PA(18:0/18:0) => Pyrophosphate + CDP-DG(18:0/18:0); catalysed by Phosphatidate cytidylyltransferase 2 (CDS2); EC 2.7.7.41
5. CDP-DG(18:0/18:0) + Glycerol 3-phosphate => Cytidine monophosphate + PGP(18:0/18:0); catalysed by CDP-diacylglycerol--glycerol-3-phosphate 3-phosphatidyltransferase, mitochondrial (PGS1); EC 2.7.8.5
6. Water + PGP(18:0/18:0) => PG(18:0/18:0) + Phosphate; catalysed by Phosphatidylglycerophosphatase and protein-tyrosine phosphatase 1 (PTPMT1)
7. PG(18:0/18:0) + CDP-DG(16:1(9Z)/18:1(9Z)) => Cytidine monophosphate + CL(18:0/18:0/16:1(9Z)/18:1(9Z)); catalysed by Cardiolipin synthase (CRLS1)

Linked pathways
Glycolysis via Dihydroxyacetone phosphate

References
PMID 16678169, PMID 21173190, PMID 22409430, PMID 18238778, PMID 16460752, PMID 24549054, PMID 7772607, PMID 14702039, PMID 17974005